Glycosaminoglycan degradation in Burkholderia pseudomallei (strain K96243)
Subsystem of Path2Models BMID000000140700, a genome-scale metabolic model of Burkholderia pseudomallei (strain K96243). It holds 2 reactions and 1 gene.
The model assigns no subsystems; reactions are grouped by the KEGG pathway of their KEGG reaction, so a group may be only a fragment of its pathway. Arrows are two-way because the pipeline did not curate directions.

- H2O + MNXM9280 ⇌ N-acetyl-D-galactosamine + MNXM9325 in the intracellular. R07809_c (EC 3.2.1.52), encoded by BPSL0500.
- H2O + MNXM7904 ⇌ N-acetyl-D-galactosamine + MNXM9325 in the intracellular. R07810_c (EC 3.2.1.52), encoded by BPSL0500.